One subsystem of MGYG000318321.gff (ParkinsonLab/ChickenGIT_modeling), a genome-scale metabolic model of an organism or community that the file does not name: 6 reactions and 2 genes.

reaction | equation | compartment | EC | gene rule | PMID
diphosphate:D-fructose-6-phosphate 1-phosphotransferase | PPi + D-fructose-6-phosphate -> H+ + Phosphate + D-fructose-1,6-bisphosphate | cytosol | 2.7.1.90 | MGYG000318321_4_56102_57346 | -
D-fructose-1,6-bisphosphate D-glyceraldehyde-3-phosphate-lyase (glycerone-phosphate-forming) | D-fructose-1,6-bisphosphate <-> Glycerone-phosphate + Glyceraldehyde3-phosphate | cytosol | 4.1.2.13, 4.1.2.7 | MGYG000318321_23_12529_13455 | -
Sedoheptulose 1,7-bisphosphate D-glyceraldehyde-3-phosphate-lyase | Sedoheptulose 1,7-bisphosphate <-> Glycerone-phosphate + D-Erythrose4-phosphate | cytosol | 4.1.2.13, 4.1.2.7 | MGYG000318321_23_12529_13455 | -
D-Fructose 1-phosphate D-glyceraldehyde-3-phosphate-lyase | D-fructose-1-phosphate <-> Glycerone-phosphate + D-Glyceraldehyde | cytosol | 4.1.2.13, 4.1.2.7 | MGYG000318321_23_12529_13455 | -
beta-D-fructose-1,6-bisphosphate D-glyceraldehyde-3-phosphate-lyase (glycerone-phosphate-forming) | 1,6-di-O-phosphonato-beta-D-fructofuranose <-> Glycerone-phosphate + Glyceraldehyde3-phosphate | cytosol | 4.1.2.13, 4.1.2.7 | MGYG000318321_23_12529_13455 | -
diphosphate:beta-D-fructose-6-phosphate 1-phosphotransferase | PPi + 6-O-phosphonato-beta-D-fructofuranose -> H+ + Phosphate + 1,6-di-O-phosphonato-beta-D-fructofuranose | cytosol | 2.7.1.90 | MGYG000318321_4_56102_57346 | -

Subsystem: pentose phosphate pathway (non-oxidative branch) II